Homologous recombination - Mycobacterium tuberculosis Haarlem
KEGG pathway mtul03440
Organism: Mycobacterium tuberculosis Haarlem (Prokaryotes > Bacteria > Actinomycetota > Mycobacterium)
Projected from a reference pathway through KEGG orthologs, so not all of it need apply to this organism.
Class: Genetic Information Processing > Replication and repair

Homologous recombination (HR) is essential for the accurate repair of DNA double-strand breaks (DSBs), potentially lethal lesions. HR takes place in the late S-G2 phase of the cell cycle and involves the generation of a single-stranded region of DNA, followed by strand invasion, formation of a Holliday junction, DNA synthesis using the intact strand as a template, branch migration and resolution. It is investigated that RecA/Rad51 family proteins play a central role. The breast cancer susceptibility protein Brca2 and the RecQ helicase BLM (Bloom syndrome mutated) are tumor suppressors that maintain genome integrity, at least in part, through HR.

Genes:
- TBHG_00054: single-strand DNA-binding protein Ssb [K03111]
- TBHG_02418: single-strand DNA-binding protein [K03111]
- TBHG_00003: DNA replication and repair protein RecF [K03629]
- TBHG_02301: DNA repair protein RecO [K03584]
- TBHG_03651: recombination protein RecR [K06187]
- TBHG_02669: protein RecA [K03553]
- TBHG_01590: DNA polymerase I PolA [K02335; EC 2.7.7.7]
- TBHG_02530: holliday junction DNA helicase RuvA [K03550]
- TBHG_02529: holliday junction DNA helicase RuvB [K03551; EC 5.6.2.4]
- TBHG_02531: crossover junction endodeoxyribonuclease RuvC [K01159; EC 3.1.21.10]
- TBHG_02903: ATP-dependent DNA helicase RecG [K03655; EC 5.6.2.4]
- TBHG_00625: exonuclease V beta chain RecB [K03582; EC 3.1.11.5]
- TBHG_00626: exonuclease V gamma chain RecC [K03583; EC 3.1.11.5]
- TBHG_00624: exonuclease V alpha chain RecD [K03581; EC 3.1.11.5]
- TBHG_01527: DNA polymerase III alpha subunit DnaE1 [K02337; EC 2.7.7.7]
- TBHG_00002: DNA polymerase III DnaN [K02338; EC 2.7.7.7]
- TBHG_03657: DNA polymerase III DnaZ/X [K02343; EC 2.7.7.7]
- TBHG_02352: DNA polymerase III delta subunit [K02340; EC 2.7.7.7]
- TBHG_03580: DNA polymerase III delta subunit [K02341; EC 2.7.7.7]
- TBHG_03647: DNA polymerase III epsilon subunit DnaQ [K02342; EC 2.7.7.7]
- TBHG_02143: exonuclease, DNA polymerase III, epsilon subunit [K02342; EC 2.7.7.7]
- TBHG_03984: primosomal protein N' PriA [K04066; EC 5.6.2.4]
